Pathway: Metabolic pathways - Echinicola vietnamensis (part 7 of 7)
KEGG pathway evi01100
Organism: Echinicola vietnamensis (Prokaryotes > Bacteria > Bacteroidota > Echinicola)
Projected from a reference pathway through KEGG orthologs, so not all of it need apply to this organism.

[Further reactions]
* GM3 <=> GM2. GM2 + H2O <=> GM3 + N-Acetyl-D-galactosamine (R06004, EC 3.2.1.52). Catalysed by hexosaminidase: Echvi_0204, Echvi_2159, Echvi_2282, Echvi_2413, Echvi_4310.
* Pectate <=> 4-(4-Deoxy-alpha-D-gluc-4-enuronosyl)-D-galacturonate. Pectate <=> 4-(4-Deoxy-alpha-D-gluc-4-enuronosyl)-D-galacturonate + Pectate (R02361, EC 4.2.2.2). Catalysed by pectate lyase: Echvi_2701.
* 4-(4-Deoxy-alpha-D-gluc-4-enuronosyl)-D-galacturonate <=> 5-Dehydro-4-deoxy-D-glucuronate. 4-(4-Deoxy-alpha-D-gluc-4-enuronosyl)-D-galacturonate <=> 2 5-Dehydro-4-deoxy-D-glucuronate (R04382, EC 4.2.2.6). Catalysed by oligogalacturonide lyase: Echvi_2613.
* 5-Dehydro-4-deoxy-D-glucuronate <=> (4S)-4,6-Dihydroxy-2,5-dioxohexanoate (R04383, EC 5.3.1.17). Catalysed by 4-deoxy-L-threo-5-hexosulose-uronate ketol-isomerase: Echvi_4006.
* Digalacturonate <=> 4-Deoxy-L-threo-hex-4-enopyranuronate. Digalacturonate <=> 4-Deoxy-L-threo-hex-4-enopyranuronate + D-Galacturonate (R13198, EC 4.2.2.6). Catalysed by oligogalacturonide lyase: Echvi_2613.
* D-Glucose 6-phosphate <=> D-Glucose. ATP + D-Glucose <=> ADP + D-Glucose 6-phosphate (R00299, EC 2.7.1.2). Catalysed by glucokinase: Echvi_3311, Echvi_3420, Echvi_3894.
* D-Glucose 6-phosphate <=> D-Fructose 6-phosphate (R00771, EC 5.3.1.9). Catalysed by glucose-6-phosphate isomerase: Echvi_4036.
* D-Ornithine <=> 5-Amino-2-oxopentanoic acid. D-Ornithine + H2O + Oxygen <=> 5-Amino-2-oxopentanoic acid + Ammonia + Hydrogen peroxide (R02457, EC 1.4.3.3). Catalysed by D-amino-acid oxidase: Echvi_2065.
* Lactosylceramide <=> Glucosylceramide. Lactosylceramide + H2O <=> Glucosylceramide + D-Galactose (R03355, EC 3.2.1.23). Catalysed by beta-galactosidase: Echvi_0485, Echvi_1668, Echvi_1669, Echvi_1698, Echvi_2143, Echvi_2181, Echvi_2695, Echvi_3321.
* Lactosylceramide sulfate <=> Gangliotriaosylceramide-II3 sulfate. Gangliotriaosylceramide-II3 sulfate + H2O <=> Lactosylceramide sulfate + N-Acetyl-D-galactosamine (R12963, EC 3.2.1.52). Catalysed by hexosaminidase: Echvi_0204, Echvi_2159, Echvi_2282, Echvi_2413, Echvi_4310.
* Lactosylceramide <=> Lactosylceramide sulfate. Lactosylceramide sulfate + H2O <=> Lactosylceramide + Sulfate (R12961, EC 3.1.6.8). Catalysed by arylsulfatase A: Echvi_2173, Echvi_4016.
* Glutathione <=> Cys-Gly. Glutathione + H2O <=> Cys-Gly + L-Glutamate (R00494, EC 3.4.19.13). Catalysed by gamma-glutamyltranspeptidase / glutathione hydrolase: Echvi_3948.
* Cys-Gly <=> Glycine + L-Cysteine. Cys-Gly + H2O <=> L-Cysteine + Glycine (R00899, EC 3.4.11.1, 3.4.11.2). Catalysed by leucyl aminopeptidase: Echvi_0184; aminopeptidase N: Echvi_0274.
* Glutathione <=> (5-L-Glutamyl)-L-amino acid. Glutathione + L-Amino acid <=> Cys-Gly + (5-L-Glutamyl)-L-amino acid (R01262, EC 2.3.2.2). Catalysed by gamma-glutamyltranspeptidase / glutathione hydrolase: Echvi_3948.
* R-S-Glutathione <=> R-S-Cysteinylglycine. R-S-Glutathione + H2O <=> R-S-Cysteinylglycine + L-Glutamate (R03916, EC 2.3.2.2). Catalysed by gamma-glutamyltranspeptidase / glutathione hydrolase: Echvi_3948.
* R-S-Cysteinylglycine <=> S-Substituted L-cysteine. R-S-Cysteinylglycine + H2O <=> S-Substituted L-cysteine + Glycine (R04951, EC 3.4.11.1, 3.4.11.2). Catalysed by leucyl aminopeptidase: Echvi_0184; aminopeptidase N: Echvi_0274.
* Glutathione disulfide <=> Glutathione. 2 Glutathione + NADP+ <=> Glutathione disulfide + NADPH + H+ (R00115, EC 1.8.1.7). Catalysed by glutathione reductase (NADPH): Echvi_4146.
* Glutathione disulfide <=> Glutathione. Hydrogen peroxide + 2 Glutathione <=> Glutathione disulfide + 2 H2O (R00274, EC 1.11.1.9). Catalysed by glutathione peroxidase: Echvi_2466.
* L-Fucose <=> L-Fuculose (R03163, EC 5.3.1.25, 5.3.1.3). Catalysed by L-fucose/D-arabinose isomerase: Echvi_1274.
* L-Fucose <=> L-Fucono-1,5-lactone. L-Fucose + NAD+ <=> L-Fucono-1,5-lactone + NADH + H+ (R08926, EC 1.1.1.122). Catalysed by D-threo-aldose 1-dehydrogenase: Echvi_0509.
* L-Fucono-1,5-lactone <=> L-Fuconate. L-Fucono-1,5-lactone + H2O <=> L-Fuconate (R10689, EC 3.1.1.120). Catalysed by L-fucono-1,5-lactonase: Echvi_1688, Echvi_2938.
* 4-Hydroxy-2-oxoglutarate <=> Glyoxylate. 4-Hydroxy-2-oxoglutarate <=> Pyruvate + Glyoxylate (R00470, EC 4.1.3.42). Catalysed by 2-dehydro-3-deoxyphosphogluconate aldolase / (4S)-4-hydroxy-2-oxoglutarate aldolase: Echvi_3630, Echvi_3770.
* L-Asparagine <=> L-Aspartate. L-Asparagine + H2O <=> L-Aspartate + Ammonia (R00485, EC 3.5.1.1). Catalysed by L-asparaginase: Echvi_0080; L-asparaginase / beta-aspartyl-peptidase: Echvi_0716.
* L-Asparagine <=> L-Aspartate. ATP + L-Aspartate + L-Glutamine + H2O <=> AMP + Diphosphate + L-Asparagine + L-Glutamate (R00578, EC 6.3.5.4). Catalysed by asparagine synthase (glutamine-hydrolysing): Echvi_1262.
* ITP <=> IDP. ITP + H2O <=> IDP + Orthophosphate (R00719, EC 3.6.1.73). Catalysed by inosine/xanthosine triphosphatase: Echvi_1238.
* ITP <=> IMP. ITP + H2O <=> IMP + Diphosphate (R00720, EC 3.6.1.66). Catalysed by XTP/dITP diphosphohydrolase: Echvi_1180.
* ITP <=> IDP. ATP + IDP <=> ADP + ITP (R00722, EC 2.7.4.6). Catalysed by nucleoside-diphosphate kinase: Echvi_0995.
* Ethanol <=> Acetaldehyde. Ethanol + NADP+ <=> Acetaldehyde + NADPH + H+ (R00746, EC 1.1.1.2). Catalysed by alcohol dehydrogenase (NADP+): Echvi_3562.
* Ethanol <=> Acetaldehyde. Ethanol + NAD+ <=> Acetaldehyde + NADH + H+ (R00754, EC 1.1.1.1). Catalysed by alcohol dehydrogenase, propanol-preferring: Echvi_3219.
* Dolichyl phosphate D-mannose <=> GDP-mannose + Dolichyl phosphate. GDP-mannose + Dolichyl phosphate <=> GDP + Dolichyl phosphate D-mannose (R01009, EC 2.4.1.83). Catalysed by dolichol-phosphate mannosyltransferase: Echvi_2453.
* ADP-ribose <=> D-Ribose 5-phosphate. ADP-ribose + H2O <=> AMP + D-Ribose 5-phosphate (R01054, EC 3.6.1.13, 3.6.1.-). Catalysed by ADP-ribose diphosphatase: Echvi_2194.
* O-Acetyl-L-homoserine <=> L-Homocysteine. O-Acetyl-L-homoserine + Hydrogen sulfide <=> L-Homocysteine + Acetate (R01287, EC 2.5.1.49). Catalysed by O-acetylhomoserine (thiol)-lyase: Echvi_3411.
* 2-Oxosuccinamate <=> Oxaloacetate. 2-Oxosuccinamate + H2O <=> Oxaloacetate + Ammonia (R00348, EC 3.5.1.3). Catalysed by omega-amidase: Echvi_1887.
* Acyl-[acyl-carrier protein] <=> trans-2,3-Dehydroacyl-[acyl-carrier protein]. Acyl-[acyl-carrier protein] + NADP+ <=> trans-2,3-Dehydroacyl-[acyl-carrier protein] + NADPH + H+ (R01404, EC 1.3.1.10). Catalysed by enoyl-[acyl-carrier protein] reductase I: Echvi_2066.
* 5-Methylcytosine <=> Thymine. 5-Methylcytosine + H2O <=> Thymine + Ammonia (R01411, EC 3.5.4.1). Catalysed by cytosine/creatinine deaminase: Echvi_2838.
* 1,4-beta-D-Xylan <=> D-Xylose. D-Xylose + 1,4-beta-D-Xylan <=> 1,4-beta-D-Xylan + H2O (R01433, EC 3.2.1.37). Catalysed by xylan 1,4-beta-xylosidase: Echvi_0908, Echvi_2673, Echvi_2746, Echvi_3730, Echvi_3777, Echvi_4241.
* 2-Dehydro-3-deoxy-D-xylonate <=> Pyruvate. 2-Dehydro-3-deoxy-D-xylonate <=> Pyruvate + Glycolaldehyde (R01782, EC 4.1.2.28). Catalysed by 2-dehydro-3-deoxy-D-pentonate aldolase: Echvi_1276, Echvi_4516.
* D-Xylose <=> D-Xylulose (R01432, EC 5.3.1.5). Catalysed by xylose isomerase: Echvi_1876.
* Cob(I)alamin <=> Cobamide coenzyme. ATP + Cob(I)alamin <=> Triphosphate + Cobamide coenzyme (R01492, EC 2.5.1.17). Catalysed by cob(I)alamin adenosyltransferase: Echvi_2203.
* Deoxycytidine <=> dCMP. dCMP + H2O <=> Deoxycytidine + Orthophosphate (R01664, EC 3.1.3.5). Catalysed by 5'/3'-nucleotidase: Echvi_3388.
* Deoxycytidine <=> dCMP. ATP + Deoxycytidine <=> ADP + dCMP (R01666, EC 2.7.1.74). Catalysed by deoxyadenosine/deoxycytidine kinase: Echvi_3303.
* Pyridoxal <=> Pyridoxamine. Pyridoxamine + H2O + Oxygen <=> Pyridoxal + Ammonia + Hydrogen peroxide (R01710, EC 1.4.3.5). Catalysed by pyridoxamine 5'-phosphate oxidase: Echvi_3441.
* Pyridoxal <=> Pyridoxine. Pyridoxine + Oxygen <=> Pyridoxal + Hydrogen peroxide (R01711, EC 1.4.3.5). Catalysed by pyridoxamine 5'-phosphate oxidase: Echvi_3441.
* (R)-S-Lactoylglutathione <=> (R)-Lactate. (R)-S-Lactoylglutathione + H2O <=> Glutathione + (R)-Lactate (R01736, EC 3.1.2.6). Catalysed by hydroxyacylglutathione hydrolase: Echvi_2827.
* O-Acetyl-L-homoserine <=> L-Homoserine. Acetyl-CoA + L-Homoserine <=> CoA + O-Acetyl-L-homoserine (R01776, EC 2.3.1.31). Catalysed by homoserine O-acetyltransferase/O-succinyltransferase: Echvi_3285.
* O-Acetyl-L-homoserine <=> L-Homocysteine. O-Acetyl-L-homoserine + Thiosulfate + Thioredoxin + H+ <=> L-Homocysteine + Sulfite + Thioredoxin disulfide + Acetate (R02026). Catalysed by cystathionine gamma-synthase: Echvi_1734; O-acetylhomoserine (thiol)-lyase: Echvi_3411.
* Imidazole-4-acetaldehyde <=> Imidazole-4-acetate. Imidazole-4-acetaldehyde + NAD+ + H2O <=> Imidazole-4-acetate + NADH + H+ (R04065, EC 1.2.1.3). Catalysed by aldehyde dehydrogenase (NAD+): Echvi_1497.
* Nicotinamide-beta-riboside <=> Nicotinamide. Nicotinamide-beta-riboside + Orthophosphate <=> Nicotinamide + alpha-D-Ribose 1-phosphate (R02294, EC 2.4.2.1). Catalysed by purine-nucleoside phosphorylase: Echvi_0304.
* Nicotinamide-beta-riboside <=> Nicotinamide D-ribonucleotide. Nicotinamide D-ribonucleotide + H2O <=> Nicotinamide-beta-riboside + Orthophosphate (R02323, EC 3.1.3.5). Catalysed by 5'/3'-nucleotidase: Echvi_3388.
* Nicotinamide D-ribonucleotide <=> NAD+. ATP + Nicotinamide D-ribonucleotide <=> Diphosphate + NAD+ (R00137, EC 2.7.7.18). Catalysed by nicotinate-nucleotide adenylyltransferase: Echvi_0284.
* L-Rhamnose <=> L-Rhamnulose (R02437, EC 5.3.1.14). Catalysed by L-rhamnose isomerase / sugar isomerase: Echvi_1573.
* 2,4-Diketo-3-deoxy-L-fuconate <=> (S)-Lactate. 2,4-Diketo-3-deoxy-L-fuconate + H2O <=> (S)-Lactate + Pyruvate (R10691, EC 3.7.1.26). Catalysed by 2,4-didehydro-3-deoxy-L-rhamnonate hydrolase: Echvi_2939.
* Deoxycytidine <=> Deoxyuridine. Deoxycytidine + H2O <=> Deoxyuridine + Ammonia (R02485, EC 3.5.4.5). Catalysed by cytidine deaminase: Echvi_1816.
* Deoxyuridine <=> dUMP. ATP + Deoxyuridine <=> ADP + dUMP (R02099, EC 2.7.1.21). Catalysed by thymidine kinase: Echvi_1460.
* Deoxyuridine <=> dUMP. dUMP + H2O <=> Deoxyuridine + Orthophosphate (R02102, EC 3.1.3.5). Catalysed by 5'/3'-nucleotidase: Echvi_3388.
* Deoxyuridine <=> Uracil. Deoxyuridine + Orthophosphate <=> Uracil + 2-Deoxy-D-ribose 1-phosphate (R02484, EC 2.4.2.3, 2.4.2.4, 2.4.2.1). Catalysed by uridine phosphorylase: Echvi_1798; thymidine phosphorylase: Echvi_3166; purine-nucleoside phosphorylase: Echvi_0304.
* (R)-Lactaldehyde <=> Methylglyoxal. (R)-Lactaldehyde + NAD+ <=> Methylglyoxal + NADH + H+ (R02527, EC 1.1.1.79). Catalysed by glyoxylate/hydroxypyruvate reductase: Echvi_3471.
* (R)-S-Lactoylglutathione <=> Methylglyoxal. (R)-S-Lactoylglutathione <=> Glutathione + Methylglyoxal (R02530, EC 4.4.1.5). Catalysed by lactoylglutathione lyase: Echvi_1882.
* beta-D-Fructose 6-phosphate <=> alpha-D-Glucose 6-phosphate. alpha-D-Glucose 6-phosphate <=> beta-D-Fructose 6-phosphate (R02740, EC 5.3.1.9). Catalysed by glucose-6-phosphate isomerase: Echvi_4036.
* 2-Deoxy-D-ribose 5-phosphate <=> D-Glyceraldehyde 3-phosphate. 2-Deoxy-D-ribose 5-phosphate <=> D-Glyceraldehyde 3-phosphate + Acetaldehyde (R01066, EC 4.1.2.4). Catalysed by deoxyribose-phosphate aldolase: Echvi_1588.
* 3-Oxoacyl-[acyl-carrier protein] <=> (3R)-3-Hydroxyacyl-[acyl-carrier protein]. (3R)-3-Hydroxyacyl-[acyl-carrier protein] + NADP+ <=> 3-Oxoacyl-[acyl-carrier protein] + NADPH + H+ (R02767, EC 1.1.1.100). Catalysed by 3-oxoacyl-[acyl-carrier protein] reductase: Echvi_4411, Echvi_4610.
* (3R)-3-Hydroxyacyl-[acyl-carrier protein] <=> trans-2,3-Dehydroacyl-[acyl-carrier protein]. (3R)-3-Hydroxyacyl-[acyl-carrier protein] <=> trans-2,3-Dehydroacyl-[acyl-carrier protein] + H2O (R10208, EC 4.2.1.59). Catalysed by UDP-3-O-[3-hydroxymyristoyl] N-acetylglucosamine deacetylase / 3-hydroxyacyl-[acyl-carrier-protein] dehydratase: Echvi_2261.
* UDP-N-acetylmuramoyl-L-alanine <=> UDP-N-acetylmuramoyl-L-alanyl-D-glutamate. ATP + UDP-N-acetylmuramoyl-L-alanine + D-Glutamate <=> ADP + Orthophosphate + UDP-N-acetylmuramoyl-L-alanyl-D-glutamate (R02783, EC 6.3.2.9). Catalysed by UDP-N-acetylmuramoylalanine--D-glutamate ligase: Echvi_0312.
* UDP-N-acetylmuramoyl-L-alanyl-gamma-D-glutamyl-L-lysine <=> UDPMurNAc(oyl-L-Ala-D-gamma-Glu-L-Lys-D-Ala-D-Ala). ATP + UDP-N-acetylmuramoyl-L-alanyl-gamma-D-glutamyl-L-lysine + D-Alanyl-D-alanine <=> ADP + Orthophosphate + UDPMurNAc(oyl-L-Ala-D-gamma-Glu-L-Lys-D-Ala-D-Ala) (R04573, EC 6.3.2.10). Catalysed by Alr-MurF fusion protein: Echvi_1490; UDP-N-acetylmuramoyl-tripeptide--D-alanyl-D-alanine ligase: Echvi_1889.
* UDPMurNAc(oyl-L-Ala-D-gamma-Glu-L-Lys-D-Ala-D-Ala) <=> MurAc(oyl-L-Ala-D-gamma-Glu-L-Lys-D-Ala-D-Ala)-diphospho-undecaprenol. UDPMurNAc(oyl-L-Ala-D-gamma-Glu-L-Lys-D-Ala-D-Ala) + di-trans,poly-cis-Undecaprenyl phosphate <=> UMP + MurAc(oyl-L-Ala-D-gamma-Glu-L-Lys-D-Ala-D-Ala)-diphospho-undecaprenol (R05629, EC 2.7.8.13). Catalysed by phospho-N-acetylmuramoyl-pentapeptide-transferase: Echvi_0313.
* MurAc(oyl-L-Ala-D-gamma-Glu-L-Lys-D-Ala-D-Ala)-diphospho-undecaprenol <=> Undecaprenyl-diphospho-N-acetylmuramoyl-(N-acetylglucosamine)-L-alanyl-gamma-D-glutamyl-L-lysyl-D-alanyl-D-alanine. MurAc(oyl-L-Ala-D-gamma-Glu-L-Lys-D-Ala-D-Ala)-diphospho-undecaprenol + UDP-N-acetyl-alpha-D-glucosamine <=> Undecaprenyl-diphospho-N-acetylmuramoyl-(N-acetylglucosamine)-L-alanyl-gamma-D-glutamyl-L-lysyl-D-alanyl-D-alanine + UDP (R05662, EC 2.4.1.227). Catalysed by UDP-N-acetylglucosamine--N-acetylmuramyl-(pentapeptide) pyrophosphoryl-undecaprenol N-acetylglucosamine transferase: Echvi_0310.
* XTP <=> Xanthosine 5'-phosphate. XTP + H2O <=> Xanthosine 5'-phosphate + Diphosphate (R02720, EC 3.6.1.66). Catalysed by XTP/dITP diphosphohydrolase: Echvi_1180.
* Pantetheine <=> Pantetheine 4'-phosphate. ATP + Pantetheine <=> ADP + Pantetheine 4'-phosphate (R02971, EC 2.7.1.33). Catalysed by type III pantothenate kinase: Echvi_0858, Echvi_1252.
* UDP-N-acetylmuramoyl-L-alanine <=> UDP-N-acetylmuramate. ATP + UDP-N-acetylmuramate + L-Alanine <=> ADP + Orthophosphate + UDP-N-acetylmuramoyl-L-alanine (R03193, EC 6.3.2.8). Catalysed by UDP-N-acetylmuramate--alanine ligase: Echvi_0309.
* O-Acetyl-L-homoserine <=> L-Cystathionine. O-Acetyl-L-homoserine + L-Cysteine <=> L-Cystathionine + Acetate (R03217, EC 2.5.1.48). Catalysed by cystathionine gamma-synthase: Echvi_1734.
* 4-Trimethylammoniobutanal <=> 4-Trimethylammoniobutanoate. 4-Trimethylammoniobutanal + NAD+ + H2O <=> 4-Trimethylammoniobutanoate + NADH + H+ (R03283, EC 1.2.1.3). Catalysed by aldehyde dehydrogenase (NAD+): Echvi_1497.
* 2-Carboxy-2,5-dihydro-5-oxofuran-2-acetate <=> 2-Oxo-2,3-dihydrofuran-5-acetate. 2-Carboxy-2,5-dihydro-5-oxofuran-2-acetate <=> 2-Oxo-2,3-dihydrofuran-5-acetate + CO2 (R03470, EC 4.1.1.44). Catalysed by 4-carboxymuconolactone decarboxylase: Echvi_4176.
* 3'-AMP <=> Adenosine. 3'-AMP + H2O <=> Adenosine + Orthophosphate (R01562, EC 3.1.3.6). Catalysed by 5'/3'-nucleotidase: Echvi_3388.
* 3'-UMP <=> Uridine. 3'-UMP + H2O <=> Uridine + Orthophosphate (R01877, EC 3.1.3.6). Catalysed by 5'/3'-nucleotidase: Echvi_3388.
* Carbamate <=> Carbamoyl phosphate. ATP + Carbamate <=> ADP + Carbamoyl phosphate (R01395, EC 6.3.5.5). Catalysed by carbamoyl-phosphate synthase large subunit: Echvi_0768; carbamoyl-phosphate synthase small subunit: Echvi_0226.
* D-Allose 6-phosphate <=> D-Allulose 6-phosphate (R09030, EC 5.3.1.6). Catalysed by ribose 5-phosphate isomerase B: Echvi_1186, Echvi_2860.
* L-Selenocysteine <=> L-Alanine + Hydrogen selenide. L-Selenocysteine + Reduced acceptor <=> Hydrogen selenide + L-Alanine + Acceptor (R03599, EC 4.4.1.16). Catalysed by cysteine desulfurase / selenocysteine lyase: Echvi_3061.
* 2-Dehydro-3-deoxy-L-fuconate <=> L-Fuconate. L-Fuconate <=> 2-Dehydro-3-deoxy-L-fuconate + H2O (R03688, EC 4.2.1.68). Catalysed by L-fuconate dehydratase: Echvi_2941.
* Phylloquinone <=> Phylloquinol. Phylloquinone + NADH + H+ <=> Phylloquinol + NAD+ (R03816, EC 1.6.5.2). Catalysed by NAD(P)H dehydrogenase (quinone): Echvi_0741.
* Glutaminyl-tRNA <=> L-Glutamyl-tRNA(Gln). Glutaminyl-tRNA + L-Glutamate + Orthophosphate + ADP <=> L-Glutamyl-tRNA(Gln) + L-Glutamine + ATP + H2O (R03905, EC 6.3.5.7). Catalysed by aspartyl-tRNA(Asn)/glutamyl-tRNA(Gln) amidotransferase subunit A: Echvi_4078; aspartyl-tRNA(Asn)/glutamyl-tRNA(Gln) amidotransferase subunit B: Echvi_3042; aspartyl-tRNA(Asn)/glutamyl-tRNA(Gln) amidotransferase subunit C: Echvi_2206.
* 3'-CMP <=> Cytidine. 3'-CMP + H2O <=> Cytidine + Orthophosphate (R02370, EC 3.1.3.6). Catalysed by 5'/3'-nucleotidase: Echvi_3388.
* Globoside <=> alpha-D-Galactosyl-(1->4)-beta-D-galactosyl-(1->4)-beta-D-glucosyl-(1<->1)-ceramide. alpha-D-Galactosyl-(1->4)-beta-D-galactosyl-(1->4)-beta-D-glucosyl-(1<->1)-ceramide + N-Acetyl-D-galactosamine <=> Globoside + H2O (R04184, EC 3.2.1.52). Catalysed by hexosaminidase: Echvi_0204, Echvi_2159, Echvi_2282, Echvi_2413, Echvi_4310.
* O-1-Alk-1-enyl-2-acyl-sn-glycero-3-phosphoethanolamine <=> 1-Alkenyl-2-acylglycerol. O-1-Alk-1-enyl-2-acyl-sn-glycero-3-phosphoethanolamine + H2O <=> 1-Alkenyl-2-acylglycerol + Ethanolamine phosphate (R07381, EC 3.1.4.3). Catalysed by phospholipase C: Echvi_0976.
* N-Acetyl-D-galactosaminyl-(N-acetylneuraminyl)-D-galactosyl-D-glucosylceramide <=> GM3. N-Acetyl-D-galactosaminyl-(N-acetylneuraminyl)-D-galactosyl-D-glucosylceramide + H2O <=> GM3 + N-Acetyl-D-galactosamine (R04586, EC 3.2.1.52). Catalysed by hexosaminidase: Echvi_0204, Echvi_2159, Echvi_2282, Echvi_2413, Echvi_4310.
* GM3 <=> Lactosylceramide. Lactosylceramide + N-Acetylneuraminate <=> GM3 + H2O (R03491, EC 3.2.1.18). Catalysed by sialidase-1: Echvi_4341.
* 5-Hydroxyindoleacetaldehyde <=> 5-Hydroxyindoleacetate. 5-Hydroxyindoleacetaldehyde + NAD+ + H2O <=> 5-Hydroxyindoleacetate + H+ + NADH (R04903, EC 1.2.1.3). Catalysed by aldehyde dehydrogenase (NAD+): Echvi_1497.
* 5-Hydroxykynurenamine <=> 5-Hydroxykynurenine. 5-Hydroxykynurenamine + CO2 <=> 5-Hydroxykynurenine (R04909, EC 4.1.1.28). Catalysed by aromatic-L-amino-acid/L-tryptophan decarboxylase: Echvi_1046.
* Se-Methyl-L-selenocysteine <=> Methaneselenol. Se-Methyl-L-selenocysteine + H2O <=> Pyruvate + Ammonia + Methaneselenol (R09366, EC 4.4.1.1). Catalysed by cystathionine gamma-lyase: Echvi_2080.
* L-Selenocysteine <=> L-Selenocystathionine. O-Phosphorylhomoserine + L-Selenocysteine <=> L-Selenocystathionine + Orthophosphate (R04944, EC 2.5.1.48). Catalysed by cystathionine gamma-synthase: Echvi_1734.
* Selenohomocysteine <=> L-Selenomethionine. Selenohomocysteine + 5-Methyltetrahydropteroyltri-L-glutamate <=> L-Selenomethionine + Tetrahydropteroyltri-L-glutamate (R09365, EC 2.1.1.13, 2.1.1.14). Catalysed by 5-methyltetrahydrofolate--homocysteine methyltransferase: Echvi_3638, Echvi_3639; 5-methyltetrahydropteroyltriglutamate--homocysteine methyltransferase: Echvi_2559.
* L-Selenomethionine <=> Methaneselenol. L-Selenomethionine + H2O <=> Methaneselenol + Ammonia + 2-Oxobutanoate (R04770, EC 4.4.1.1). Catalysed by cystathionine gamma-lyase: Echvi_2080.
* L-Selenomethionine <=> Selenomethionyl-tRNA(Met). ATP + L-Selenomethionine + tRNA(Met) <=> AMP + Diphosphate + Selenomethionyl-tRNA(Met) (R04773, EC 6.1.1.10). Catalysed by methionyl-tRNA synthetase: Echvi_2297.
* L-Selenocysteine <=> L-Selenocystathionine. O-Succinyl-L-homoserine + L-Selenocysteine <=> L-Selenocystathionine + Succinate (R04946, EC 2.5.1.48). Catalysed by cystathionine gamma-synthase: Echvi_1734.
* GA2 <=> Lactosylceramide. GA2 + H2O <=> Lactosylceramide + N-Acetyl-D-galactosamine (R03492, EC 3.2.1.52). Catalysed by hexosaminidase: Echvi_0204, Echvi_2159, Echvi_2282, Echvi_2413, Echvi_4310.
* Guanosine 3'-phosphate <=> Guanosine. Guanosine 3'-phosphate + H2O <=> Guanosine + Orthophosphate (R02148, EC 3.1.3.6). Catalysed by 5'/3'-nucleotidase: Echvi_3388.
* trans-3-Chloroacrylic acid <=> trans-3-Chloroallyl aldehyde. trans-3-Chloroallyl aldehyde + H2O <=> trans-3-Chloroacrylic acid + 2 H+ (R05237, EC 1.2.1.3). Catalysed by aldehyde dehydrogenase (NAD+): Echvi_1497.
* trans-3-Chloroallyl aldehyde <=> trans-3-Chloro-2-propene-1-ol. trans-3-Chloro-2-propene-1-ol + NAD+ <=> trans-3-Chloroallyl aldehyde + NADH + H+ (R05233, EC 1.1.1.1). Catalysed by alcohol dehydrogenase, propanol-preferring: Echvi_3219.
* cis-3-Chloroacrylic acid <=> cis-3-Chloroallyl aldehyde. cis-3-Chloroallyl aldehyde + H2O <=> cis-3-Chloroacrylic acid + 2 H+ (R05238, EC 1.2.1.3). Catalysed by aldehyde dehydrogenase (NAD+): Echvi_1497.
* cis-3-Chloroallyl aldehyde <=> cis-3-Chloro-2-propene-1-ol. cis-3-Chloro-2-propene-1-ol + NAD+ <=> cis-3-Chloroallyl aldehyde + NADH + H+ (R05234, EC 1.1.1.1). Catalysed by alcohol dehydrogenase, propanol-preferring: Echvi_3219.
* Chloroacetic acid <=> Chloroacetaldehyde. Chloroacetaldehyde + NAD+ + H2O <=> Chloroacetic acid + NADH + H+ (R05286, EC 1.2.1.3). Catalysed by aldehyde dehydrogenase (NAD+): Echvi_1497.
* cis-2-Chloro-4-carboxymethylenebut-2-en-1,4-olide <=> 2-Chloromaleylacetate. cis-2-Chloro-4-carboxymethylenebut-2-en-1,4-olide + H2O <=> 2-Chloromaleylacetate (R05511, EC 3.1.1.45). Catalysed by carboxymethylenebutenolidase: Echvi_1640.
* L-Allothreonine <=> Glycine. L-Allothreonine <=> Glycine + Acetaldehyde (R06171, EC 4.1.2.48). Catalysed by threonine aldolase: Echvi_4604.
* (6Z,9Z,12Z)-Octadecatrienoic acid <=> Linoleate. Linoleate + 2 Reduced ferredoxin + Oxygen + 2 H+ <=> (6Z,9Z,12Z)-Octadecatrienoic acid + 2 Oxidized ferredoxin + 2 H2O (R07063, EC 1.14.19.46). Catalysed by sn-1 linoleoyl-lipid 6-desaturase: Echvi_1008, Echvi_2487.
* 4-Fluoromuconolactone <=> 2-Maleylacetate. 4-Fluoromuconolactone + H2O <=> 2-Maleylacetate + Hydrofluoric acid (R08121, EC 3.1.1.45). Catalysed by carboxymethylenebutenolidase: Echvi_1640.
* 9-cis-Retinol <=> 9-cis-Retinal. 9-cis-Retinol + NADP+ <=> 9-cis-Retinal + NADPH + H+ (R08383, EC 1.1.1.-). Catalysed by dehydrogenase/reductase SDR family member 4: Echvi_3364.
* 1D-chiro-Inositol <=> 1-Keto-D-chiro-inositol. 1D-chiro-Inositol + NAD+ <=> 1-Keto-D-chiro-inositol + NADH + H+ (R09951, EC 1.1.1.369). Catalysed by myo-inositol 2-dehydrogenase / D-chiro-inositol 1-dehydrogenase: Echvi_3635.
* Linamarin <=> Acetone cyanohydrin. Linamarin + H2O <=> Acetone cyanohydrin + beta-D-Glucose (R10040, EC 3.2.1.21). Catalysed by beta-glucosidase: Echvi_0398, Echvi_2491, Echvi_2675.
* Propane <=> Propan-2-ol. Propane + NADH + H+ + Oxygen <=> Propan-2-ol + NAD+ + H2O (R10702, EC 1.14.13.227). Catalysed by propane monooxygenase reductase component: Echvi_0303.
* L-Allothreonine <=> L-2-Amino-3-oxobutanoic acid. L-Allothreonine + NADP+ <=> L-2-Amino-3-oxobutanoic acid + NADPH + H+ (R10851, EC 1.1.1.381). Catalysed by 3-hydroxy acid dehydrogenase / malonic semialdehyde reductase: Echvi_1820.
* (S)-2-Aminobutanoate <=> 2-Oxobutanoate. (S)-2-Aminobutanoate + 2-Oxoglutarate <=> 2-Oxobutanoate + L-Glutamate (R10991, EC 2.6.1.42). Catalysed by branched-chain amino acid aminotransferase: Echvi_0009, Echvi_1626, Echvi_2202.
* H. pylori KDO2-lipid IVA <=> Stearoyl-KDO2-lipid IVA. Octadecanoyl-[acyl-carrier protein] + H. pylori KDO2-lipid IVA <=> Stearoyl-KDO2-lipid IVA + Acyl-carrier protein (R12193, EC 2.3.1.-). Catalysed by Kdo2-lipid IVA lauroyltransferase/acyltransferase: Echvi_0288.
* Daidzin <=> Daidzein. Daidzin + H2O <=> Daidzein + beta-D-Glucose (R13051, EC 3.2.1.21). Catalysed by beta-glucosidase: Echvi_0398, Echvi_2491, Echvi_2675.
* 2-Aminoethylphosphonate <=> Phosphonoacetaldehyde. 2-Aminoethylphosphonate + Oxygen + H2O <=> Phosphonoacetaldehyde + Ammonia + Hydrogen peroxide (R13389, EC 1.5.3.27). Catalysed by 2-(methylaminoethyl)phosphonate oxidase: Echvi_4559.
* Acyl-[acyl-carrier protein] + Malonyl-[acyl-carrier protein] <=> 3-Oxoacyl-[acyl-carrier protein] + CO2 + Acyl-carrier protein (R02768, EC 2.3.1.179). Catalysed by 3-oxoacyl-[acyl-carrier-protein] synthase II: Echvi_0470, Echvi_2314.

[Other genes on the map]
* Echvi_2887: cytochrome c, mono- and diheme variants family [K00406]
* Echvi_2886: Cbb3-type cytochrome oxidase component FixQ [K00407]
* Echvi_3290: fatty-acid desaturase [K00507; EC 1.14.19.1]
* Echvi_0612: F0F1-type ATP synthase, alpha subunit [K02108]
* Echvi_0610: ATP synthase, F0 subunit b [K02109]
* Echvi_0611: ATP synthase, F0 subunit c [K02110]
* Echvi_0608: proton translocating ATP synthase, F1 alpha subunit [K02111; EC 7.1.2.2, 7.2.2.1]
* Echvi_1766: ATP synthase, F1 beta subunit [K02112; EC 7.1.2.2, 7.2.2.1]
* Echvi_0609: ATP synthase, F1 delta subunit [K02113]
* Echvi_1767: ATP synthase, F1 epsilon subunit [K02114]
* Echvi_0607: ATP synthase, F1 gamma subunit [K02115]
* Echvi_2103: heme/copper-type cytochrome/quinol oxidase, subunit 1 [K02274; EC 7.1.1.9]
* Echvi_2102: heme/copper-type cytochrome/quinol oxidase, subunit 2 [K02275; EC 7.1.1.9]
* Echvi_1313: heme/copper-type cytochrome/quinol oxidase, subunit 3 [K02276; EC 7.1.1.9]
* Echvi_2106: heme/copper-type cytochrome/quinol oxidase, subunit 3 [K02276; EC 7.1.1.9]
* Echvi_2107: heme/copper-type cytochrome/quinol oxidase, subunit 3 [K02276; EC 7.1.1.9]
* Echvi_2108: putative small integral membrane protein [K02277; EC 7.1.1.9]
* Echvi_3893: 6-phosphogluconolactonase/glucosamine-6-phosphate isomerase/deaminase [K02564; EC 3.5.99.6]
* Echvi_4314: 6-phosphogluconolactonase/glucosamine-6-phosphate isomerase/deaminase [K02564; EC 3.5.99.6]
* Echvi_0315: cell division protein FtsI/penicillin-binding protein 2 [K03587; EC 3.4.16.4]
* Echvi_1154: monofunctional biosynthetic peptidoglycan transglycosylase [K03814; EC 2.4.99.28]
* Echvi_1240: NADH dehydrogenase, FAD-containing subunit [K03885; EC 1.6.5.9]
* Echvi_3156: NADH dehydrogenase, FAD-containing subunit [K03885; EC 1.6.5.9]
* Echvi_0618: membrane carboxypeptidase/penicillin-binding protein [K05366; EC 2.4.99.28, 3.4.16.4]
* Echvi_1465: penicillin-binding protein 2 [K05515; EC 3.4.16.4]
* Echvi_4009: TQO small subunit DoxD/TQO small subunit DoxA [K05908; EC 1.8.5.2]
* Echvi_2231: D-alanyl-D-alanine carboxypeptidase (penicillin-binding protein 4) [K07259; EC 3.4.16.4, 3.4.21.-]
* Echvi_3731: D-alanyl-D-alanine carboxypeptidase (penicillin-binding protein 4) [K07259; EC 3.4.16.4, 3.4.21.-]
* Echvi_1841: cytochrome c551/c552 [K08738]
* Echvi_2885: cytochrome c oxidase, cbb3-type, subunit I/cytochrome c oxidase, cbb3-type, subunit II [K15862; EC 7.1.1.9]
* Echvi_4500: putative membrane protein [K16937; EC 1.8.5.2]
* Echvi_0282: hypothetical protein [K21162]
* Echvi_3749: hypothetical protein [K21162]
* Echvi_3895: hypothetical protein [K21162]

[Modules complete in this genome]
* Lysine biosynthesis, DAP aminotransferase pathway, aspartate => lysine (M00527)
* Valine/isoleucine biosynthesis, pyruvate => valine / 2-oxobutanoate => isoleucine (M00019)
* Tryptophan biosynthesis, chorismate => tryptophan (M00023)
* Tetrahydrofolate biosynthesis, GTP => THF (M00126)
* Histidine biosynthesis, PRPP => histidine (M00026)
* Methionine degradation (M00035)
* De novo purine biosynthesis, PRPP + glutamine => IMP (M00048)
* Adenine ribonucleotide biosynthesis, IMP => ADP,ATP (M00049)
* Guanine ribonucleotide biosynthesis, IMP => GDP,GTP (M00050)
* Pyrimidine ribonucleotide biosynthesis, UMP => UDP/UTP,CDP/CTP (M00052)
* Cytochrome c oxidase, cbb3-type (M00156)
* Deoxyribonucleotide biosynthesis, ADP/GDP/CDP/UDP => dATP/dGTP/dCTP/dUTP (M00053)
* beta-Oxidation, acyl-CoA synthesis (M00086)
* CMP-KDO biosynthesis, ribulose-5P => CMP-KDO (M00063)
* Cysteine biosynthesis, homocysteine + serine => cysteine (M00338)
* Formaldehyde assimilation, ribulose monophosphate pathway (M00345)
* Citrate cycle, first carbon oxidation, oxaloacetate => 2-oxoglutarate (M00010)
* Citrate cycle, second carbon oxidation, 2-oxoglutarate => oxaloacetate (M00011)
* Glycolysis, core module involving three-carbon compounds (M00002)
* Gluconeogenesis, oxaloacetate => fructose-6P (M00003)
* Pentose phosphate pathway (Pentose phosphate cycle) (M00004)
* PRPP biosynthesis, ribose-5P => PRPP (M00005)
* Pentose phosphate pathway, oxidative phase, glucose-6P => ribulose-5P (M00006)
* Glycolysis (Embden-Meyerhof pathway), glucose => pyruvate (M00001)
* Pentose phosphate pathway, non-oxidative phase, fructose-6P => ribose-5P (M00007)
* Citrate cycle (TCA cycle, Krebs cycle) (M00009)
* Proline biosynthesis, glutamate => proline (M00015)
* Threonine biosynthesis, aspartate => homoserine => threonine (M00018)
* Coenzyme A biosynthesis, pantothenate => CoA (M00120)
* Heme biosynthesis, plants and bacteria, glutamate => heme (M00121)
* Biotin biosynthesis, pimeloyl-ACP/CoA => biotin (M00123)
* Lycopene biosynthesis, geranylgeranyl-PP => lycopene (M00097)
* Isoleucine biosynthesis, pyruvate => 2-oxobutanoate (M00535)
* Cytochrome c oxidase, prokaryotes (M00155)
* Glycine cleavage system (M00621)
* Galactose degradation, Leloir pathway, galactose => alpha-D-glucose-1P (M00632)
* UDP-Gal biosynthesis, Gal => UDP-Gal (M00554)
* Isoleucine biosynthesis, threonine => 2-oxobutanoate => isoleucine (M00570)
* Galacturonate degradation, bacteria, galacturonate => pyruvate + glyceraldehyde-3P (M00631)
* F-type ATPase, prokaryotes and chloroplasts (M00157)
* Leucine biosynthesis, 2-oxoisovalerate => 2-oxoisocaproate (M00432)
* Fatty acid biosynthesis, initiation (M00082)
* Fatty acid biosynthesis, elongation (M00083)
* CAM (Crassulacean acid metabolism), dark (M00168)
* Pyruvate oxidation, pyruvate => acetyl-CoA (M00307)
* Phosphatidylethanolamine (PE) biosynthesis, PA => PS => PE (M00093)
* dTDP-L-Rha biosynthesis, Glc-1P => dTDP-L-Rha (M00793)
* Lipoic acid biosynthesis, plants and bacteria, octanoyl-ACP => dihydrolipoyl-E2/H (M00881)
* Proline degradation, proline => glutamate (M00970)
* Proline metabolism (M00972)
* Thiamine salvage pathway, HMP/HET => TMP (M00899)
* UDP-GalNAcA biosynthesis, UDP-GlcNAc => UDP-GalNAcA (M01036)
* UDP-GlcA/GalA biosynthesis, UDP-Glc => UDP-GlcA => UDP-GalA (M00999)
* GDP-L-Col biosynthesis, GDP-Man => GDP-L-Col (M01017)
* Astaxanthin biosynthesis, beta-carotene => astaxanthin (M01044)
* GDP-Man biosynthesis, Fru-6P => GDP-Man (M01000)
